Purine metabolism in Lactiplantibacillus plantarum WCFS1
Subsystem of Generated from BioCyc Pathway/Genome Database (SystemsBioinformatics/pub-data), a genome-scale metabolic model of Lactiplantibacillus plantarum WCFS1. It holds 10 reactions and 12 genes.
The model file names no subsystems; reactions are grouped by the subsystem or pathway that their identifiers have in BiGG, VMH, KEGG or MetaCyc, so a group may be only a fragment of its pathway.

reaction | equation | compartment | EC | gene rule | PMID
GMP-REDUCT-RXN: NADH:guanosine-5'-phosphate oxidoreductase(deaminating) | IMP + NADP+ + ammonium <-> GMP + NADPH + 2 H+ | CCO-CYTOSOL | 1.7.1.7 | lp_3271 | -
RXN0-5462: GTP phosphohydrolase (vesicle-releasing) | GTP + H2O -> GDP + phosphate + H+ | CCO-CYTOSOL | 3.6.1.15, 3.6.5.1, 3.6.5.2, 3.6.5.3, 3.6.5.4, 3.6.5.5, 3.6.5.6 | lp_1687 | -
RXN-14120: ATP:nucleoside-diphosphate phosphatransferase | IDP + ATP <-> ITP + ADP | CCO-CYTOSOL | 2.7.4.6 | lp_0242 | -
RXN-14228: ATP:nucleoside-diphosphate phosphatransferase | dIDP + ATP <-> dITP + ADP | CCO-CYTOSOL | 2.7.4.6 | lp_0242 | -
PURINE-NUCLEOSIDASE-RXN: ANase | a purine ribonucleoside + H2O -> a purine base + D-ribofuranose | CCO-CYTOSOL | 3.2.2.1 | (lp_0363) or (lp_2591) | -
ATPASE-RXN: ATP phosphohydrolase (protein-secreting) | H2O + ATP -> phosphate + ADP + H+ | CCO-CYTOSOL | 3.6.1.3, 3.6.1.15 | lp_0809 | -
RXN0-1441: ADPribose ribophosphohydrolase | ADP-D-ribose + H2O -> D-ribofuranose 5-phosphate + AMP + 2 H+ | CCO-CYTOSOL | 3.6.1.13, 3.6.1.53 | lp_2183 | -
RXN0-1603: XTP pyrophosphohydrolase | XTP + H2O <-> XMP + H+ + diphosphate | CCO-CYTOSOL | 3.6.1.66 | (lp_2267) or (lp_2114) or (lp_0119) | -
GMP-SYN-NH3-RXN: Xanthosine-5'-phosphate:ammonia ligase (AMP-forming) | XMP + ammonium + ATP -> GMP + AMP + 2 H+ + diphosphate | CCO-CYTOSOL | - | lp_0914 | -
RXN-14270: 1-(5'-Phosphoribosyl)-5-amino-4-imidazolecarboxamide:pyrophosphate | 5-amino-4-imidazolecarboxyamide + 5-phospho-alpha-D-ribose 1-diphosphate -> 5-amino-1-(5-phospho-D-ribosyl)imidazole-4-carboxamide + diphosphate | CCO-CYTOSOL | 2.4.2.7 | lp_2086 | -